Cardiolipin Biosynthesis CL(i-13:0/a-13:0/18:2(9Z,11Z)/i-24:0)[rac] (SMP0408558)

Organism: Mus musculus
Category: Metabolite Pathway / Metabolic

Summary
Cardiolipin (CL) is an important component of the inner mitochondrial membrane where it constitutes about 20% of the total lipid composition. It is essential for the optimal function of numerous enzymes that are involved in mitochondrial energy metabolism (Wikipedia). Cardiolipin biosynthesis occurs mainly in the mitochondria, but there also exists an alternative synthesis route for CDP-diacylglycerol that takes place in the endoplasmic reticulum. This second route may supplement this pathway. All membrane-localized enzymes are coloured dark green in the image. First, dihydroxyacetone phosphate (or glycerone phosphate) from glycolysis is used by the cytosolic enzyme glycerol-3-phosphate dehydrogenase [NAD(+)] to synthesize sn-glycerol 3-phosphate. Second, the mitochondrial outer membrane enzyme glycerol-3-phosphate acyltransferase esterifies an acyl-group to the sn-1 position of sn-glycerol 3-phosphate to form 1-acyl-sn-glycerol 3-phosphate (lysophosphatidic acid or LPA). Third, the enzyme 1-acyl-sn-glycerol-3-phosphate acyltransferase converts LPA into phosphatidic acid (PA or 1,2-diacyl-sn-glycerol 3-phosphate) by esterifying an acyl-group to the sn-2 position of the glycerol backbone. PA is then transferred to the inner mitochondrial membrane to continue cardiolipin synthesis. Fourth, magnesium-dependent phosphatidate cytidylyltransferase catalyzes the conversion of PA into CDP-diacylglycerol. Fifth, CDP-diacylglycerol--glycerol-3-phosphate 3-phosphatidyltransferase synthesizes phosphatidylglycerophosphate (PGP). Sixth, phosphatidylglycerophosphatase and protein-tyrosine phosphatase dephosphorylates PGP to form phosphatidylglycerol (PG). Last, cardiolipin synthase catalyzes the synthesis of cardiolipin by transferring a phosphatidyl group from a second CDP-diacylglycerol to PG. It requires a divalent metal cation cofactor.

Reactions among these elements
1. Dihydroxyacetone phosphate + NADH => Glycerol 3-phosphate + NAD; catalyst: Glycerol-3-phosphate dehydrogenase [NAD(+)], cytoplasmic (Gpd1)
2. Isotridecanoyl-CoA + Glycerol 3-phosphate => Coenzyme A + LysoPA(i-13:0/0:0); catalyst: Glycerol-3-phosphate acyltransferase
3. LysoPA(i-13:0/0:0) + Anteisotridecanoyl-CoA => PA(i-13:0/a-13:0) + Coenzyme A; catalyst: 1-Acyl-sn-glycerol-3-phosphate acyltransferase epsilon
4. Cytidine triphosphate + PA(i-13:0/a-13:0) => Pyrophosphate + CDP-DG(i-13:0/a-13:0); catalyst: Phosphatidate cytidylyltransferase 2
5. CDP-DG(i-13:0/a-13:0) + Glycerol 3-phosphate => PGP(i-13:0/a-13:0) + Cytidine monophosphate; catalyst: CDP-diacylglycerol--glycerol-3-phosphate 3-phosphatidyltransferase, mitochondrial

Proteins
Glycerol-3-phosphate dehydrogenase [NAD(+)], cytoplasmic (Gpd1, P13707); Glycerol-3-phosphate dehydrogenase [NAD(+)], cytoplasmic (Gpd1, Q5DTS5); 1-Acyl-sn-glycerol-3-phosphate acyltransferase epsilon (Agpat5, Q9D1E8); 1-acyl-sn-glycerol-3-phosphate acyltransferase epsilon (Agpat5, Q8CGN6); Phosphatidate cytidylyltransferase 2 (Cds2, Q99L43); Phosphatidate cytidylyltransferase 2 (Cds2, Q6NSU1); CDP-diacylglycerol--glycerol-3-phosphate 3-phosphatidyltransferase, mitochondrial (Pgs1, Q8BHF7); CDP-diacylglycerol--glycerol-3-phosphate 3-phosphatidyltransferase, mitochondrial (Pgs1, Q8R4R7); Phosphatidylglycerophosphatase and protein-tyrosine phosphatase 1 (Ptpmt1, Q66GT5); Phosphatidylglycerophosphatase and protein-tyrosine phosphatase 1 (Ptpmt1, Q9D622); Glycerol-3-phosphate acyltransferase; Cardiolipin synthase

Genes in the diagram
Gpam, Crls1

Metabolites
Anteisotridecanoyl-CoA; CDP-DG(18:2(9Z,11Z)/i-24:0); CDP-DG(i-13:0/a-13:0); Coenzyme A; Cytidine monophosphate; Cytidine triphosphate; Dihydroxyacetone phosphate; Glycerol 3-phosphate; Hydrogen Ion; Isotridecanoyl-CoA; LysoPA(i-13:0/0:0); NAD; NADH; PA(i-13:0/a-13:0); PG(16:0/16:0); PGP(i-13:0/a-13:0); Phosphate; Pyrophosphate; Water

References
PMID 3027100, PMID 3755721, PMID 3015943, PMID 1721057, PMID 16682971, PMID 16141072